L-methionine salvage from L-homocysteine in an organism or community that the file does not name
Subsystem of C_acetobutylicum (DriesClose/Validation-PaRMMoSaHN), a genome-scale metabolic model of an organism or community that the file does not name. It holds 5 reactions and 2 genes.

reaction | equation | compartment | EC | gene rule | PMID
S-Adenosyl-L-methionine:L-homocysteine S-methyltransferase | S-Adenosyl-L-methionine + Homocysteine => H+ + L-Methionine + S-Adenosyl-homocysteine | cytosol | 2.1.1.10 | BCPNCO_17115 | -
5-Methyltetrahydrofolate:L-homocysteine S-methyltransferase | Homocysteine + 5-Methyltetrahydrofolate => L-Methionine + Tetrahydrofolate | cytosol | 2.1.1.13 | BCPNCO_03130 | -
Trimethylaminoacetate:L-homosysteine S-methyltransferase | Homocysteine + BET => L-Methionine + Dimethylglycine | cytosol | 2.1.1.5 | BCPNCO_03130 | -
S-methylmethionine homocysteine transmethylase | Homocysteine + S-Methyl-L-methionine => H+ + 2 L-Methionine | cytosol | 2.1.1.10 | BCPNCO_17115 | -
5-methyltetrahydropteroyltri-L-glutamate:L-selenohomocysteine Se-methyltransferase | 5-Methyltetrahydropteroyltri-L-glutamate + Selenohomocysteine <=> Tetrahydropteroyltri-L-glutamate + Selenomethionine | cytosol | 2.1.1.13 | BCPNCO_03130 | -

Genes: BCPNCO_17115, BCPNCO_03130